Pathway: beta-Alanine metabolism - Acinetobacter baumannii BJAB0868
KEGG pathway abaj00410
Organism: Acinetobacter baumannii BJAB0868 (Prokaryotes > Bacteria > other Gammaproteobacteria > Acinetobacter)
The steps and any description are KEGG's general ones. This genome's genes are matched to them by orthology.
Only part of this genome's gene assignments is listed here.
Class: Metabolism > Metabolism of other amino acids

Reactions
  Propanoyl-CoA <=> Propenoyl-CoA. Electron-transferring flavoprotein + Propanoyl-CoA <=> Reduced electron-transferring flavoprotein + Propenoyl-CoA (R04432, EC 1.3.8.1). Catalysed by butyryl-CoA dehydrogenase: BJAB0868_00148.
  Propenoyl-CoA <=> 3-Hydroxypropionyl-CoA. 3-Hydroxypropionyl-CoA <=> Propenoyl-CoA + H2O (R03045, EC 4.2.1.17). Catalysed by enoyl-CoA hydratase: BJAB0868_00149, BJAB0868_01455, BJAB0868_01507; 3-hydroxyacyl-CoA dehydrogenase / enoyl-CoA hydratase / 3-hydroxybutyryl-CoA epimerase: BJAB0868_03148; 3-hydroxyacyl-CoA dehydrogenase / enoyl-CoA hydratase / 3-hydroxybutyryl-CoA epimerase / enoyl-CoA isomerase: BJAB0868_00369.
  3-Oxopropanoate => Acetyl-CoA. 3-Oxopropanoate + CoA + NAD+ <=> Acetyl-CoA + CO2 + NADH + H+ (R00705, EC 1.2.1.18, 1.2.1.27). Catalysed by malonate-semialdehyde dehydrogenase (acetylating) / methylmalonate-semialdehyde dehydrogenase: BJAB0868_00145, BJAB0868_02477, BJAB0868_02655.
  3-Oxopropanoate => Acetyl-CoA. 3-Oxopropanoate + CoA + NADP+ <=> Acetyl-CoA + CO2 + NADPH + H+ (R00706, EC 1.2.1.18). Catalysed by malonate-semialdehyde dehydrogenase (acetylating) / methylmalonate-semialdehyde dehydrogenase: BJAB0868_00145, BJAB0868_02477, BJAB0868_02655.
  3-Oxopropanoate <=> beta-Alanine. L-Alanine + 3-Oxopropanoate <=> Pyruvate + beta-Alanine (R00907, EC 2.6.1.18). Catalysed by beta-alanine--pyruvate transaminase: BJAB0868_02478.
  beta-Alanine <=> 3-Oxopropanoate. beta-Alanine + 2-Oxoglutarate <=> 3-Oxopropanoate + L-Glutamate (R00908, EC 2.6.1.19). Catalysed by 4-aminobutyrate aminotransferase: BJAB0868_03524.
  beta-Alanine => Pantothenate. ATP + (R)-Pantoate + beta-Alanine <=> AMP + Diphosphate + Pantothenate (R02473, EC 6.3.2.1). Catalysed by pantoate--beta-alanine ligase: BJAB0868_00641.
  L-Aspartate => beta-Alanine. L-Aspartate <=> beta-Alanine + CO2 (R00489, EC 4.1.1.11). Catalysed by aspartate 1-decarboxylase: BJAB0868_00843.
  3-Aminopropanal => beta-Alanine. 3-Aminopropanal + NAD+ + H2O <=> beta-Alanine + NADH + H+ (R00904, EC 1.2.1.3). Catalysed by aldehyde dehydrogenase (NAD+): BJAB0868_02649.
  4-Aminobutyraldehyde => 4-Aminobutanoate. 4-Aminobutyraldehyde + NAD+ + H2O <=> 4-Aminobutanoate + NADH + H+ (R02549, EC 1.2.1.3). Catalysed by aldehyde dehydrogenase (NAD+): BJAB0868_02649.
  1,3-Diaminopropane => 3-Aminopropanal. 1,3-Diaminopropane + Oxygen + H2O <=> 3-Aminopropanal + Ammonia + Hydrogen peroxide (R03139, EC 1.4.3.21). Catalysed by primary-amine oxidase: BJAB0868_02105.
